One subsystem of AGORA2 Helicobacter pylori HP260ASii, a genome-scale metabolic model of Helicobacter pylori HP260ASii, version 2.01: 7 reactions and 8 genes.
Reactions are grouped by the subsystem they have in other AGORA2 strains.

1. glutamate racemase, EC 5.1.1.3
   D-Glutamate <-> L-glutamate  (cytoplasm)
   Genes: 1159078.3.1547.peg
   MetaNetX MNXR31606

2. ATP:L-glutamate 1-phosphotransferase
   ATP + L-glutamate + proton <-> ADP + L-Glutamyl 1-phosphate  (cytoplasm)
   Genes: WP_000879974.1 or HMPREF1450_RS10290

3. Glutamine Synthetase, EC 6.3.1.2
   ATP + L-glutamate + Ammonium -> ADP + L-glutamine + proton + hydrogenphosphate  (cytoplasm)
   Genes: 1159078.3.464_18.peg
   Rhea 16172; KEGG R00253; MetaNetX MNXR100024

4. Glutamate Decarboxylase, EC 4.1.1.15
   L-glutamate + proton -> 4-Aminobutanoate + Carbon dioxide  (cytoplasm)
   Genes: HMPREF1450_RS09575 or WP_001952783.1
   Rhea 17788; KEGG R00261; MetaNetX MNXR95942

5. glutamate dehydrogenase (NADP), EC 1.4.1.4
   L-glutamate + Water + Nicotinamide adenine dinucleotide phosphate <-> 2-Oxoglutarate + proton + Nicotinamide adenine dinucleotide phosphate - reduced + Ammonium  (cytoplasm)
   Genes: 1159078.3.132_8.peg
   MetaNetX MNXR82980

6. 1-pyrroline-5-carboxylate dehydrogenase, EC 1.5.1.12
   1-Pyrroline-5-carboxylate + 2 Water + Nicotinamide adenine dinucleotide -> L-glutamate + proton + Nicotinamide adenine dinucleotide - reduced  (cytoplasm)
   Genes: HMPREF1450_RS04650
   MetaNetX MNXR69619

7. 1-pyrroline-5-carboxylate dehydrogenase, EC 1.5.1.12
   L-Glutamate 5-semialdehyde + Water + Nicotinamide adenine dinucleotide -> L-glutamate + 2 proton + Nicotinamide adenine dinucleotide - reduced  (cytoplasm)
   Genes: HMPREF1450_RS04650
   MetaNetX MNXR32297

Genes: WP_000879974.1, HMPREF1450_RS10290, 1159078.3.464_18.peg, HMPREF1450_RS09575, WP_001952783.1, 1159078.3.132_8.peg, 1159078.3.1547.peg, HMPREF1450_RS04650

Subsystem: Glutamate metabolism